One subsystem of AGORA2 Staphylococcus aureus subsp aureus 21331, a genome-scale metabolic model of Staphylococcus aureus subsp aureus 21331, version 2.01: 3 reactions and 2 genes.

- 6,7-dihydrobiopterin + H+ + NADH -> NAD+ + 5,6,7,8-tetrahydrobiopterin in the cytosol. 6, 7-Dihydropteridine Reductase (EC 1.5.1.34), encoded by SA21331_RS15725. MetaNetX MNXR97436.
- GTP + H2O -> 7,8-dihydroneopterin 3-triphosphate(4-) + Formate + H+ in the cytosol. GTP Cyclohydrolase I (EC 3.5.4.16), encoded by 904766.3.1156_2.peg. Rhea 17476; KEGG R00424; MetaNetX MNXR100453.
- 6,7-dihydrobiopterin + H+ + NADPH -> NADP+ + 5,6,7,8-tetrahydrobiopterin in the cytosol. NADPH:6, 7-Dihydropteridine Oxidoreductase Ec:1.5.1.34, encoded by SA21331_RS15725. MetaNetX MNXR105334.

Genes: SA21331_RS15725, 904766.3.1156_2.peg

Subsystem: Tetrahydrobiopterin metabolism